TRPSYN-PWY2 in an organism or community that the file does not name
Subsystem of akk_GCF_018847135.1 (Zhangjyfree/fast-mic-manuscript), a genome-scale metabolic model of an organism or community that the file does not name. It holds 8 reactions and 6 genes.

1. chorismate pyruvate-lyase (amino-accepting; anthranilate-forming) (rxn00726_c0), EC 4.1.3.27
   NH3 + Chorismate => H2O + H+ + Pyruvate + Anthranilate  (cytosol)
   Genes: NZ_CP072025_1_1655

2. N-(5-Phospho-D-ribosyl)anthranilate:pyrophosphate phosphoribosyl-transferase (rxn00791_c0), EC 2.4.2.18
   PRPP + Anthranilate => PPi + H+ + N-5-phosphoribosyl-anthranilate  (cytosol)
   Genes: NZ_CP072025_1_1656

3. N-(5-Phospho-beta-D-ribosyl)anthranilate ketol-isomerase (rxn02508_c0), EC 5.3.1.24
   N-5-phosphoribosyl-anthranilate <=> 1-(2-carboxyphenylamino)-1-deoxyribulose 5-phosphate  (cytosol)
   Genes: NZ_CP072025_1_1658

4. 1-(2-Carboxyphenylamino)-1-deoxy-D-ribulose-5-phosphate carboxy-lyase(cyclizing) (rxn02507_c0), EC 4.1.1.48
   H+ + 1-(2-carboxyphenylamino)-1-deoxyribulose 5-phosphate => H2O + CO2 + Indoleglycerol phosphate  (cytosol)

5. (1S,2R)-1-C-(indol-3-yl)glycerol 3-phosphate D-glyceraldehyde-3-phosphate-lyase (rxn01682_c0), EC 4.2.1.20
   Indoleglycerol phosphate <=> indol + Glyceraldehyde3-phosphate  (cytosol)
   Genes: (NZ_CP072025_1_1659 or NZ_CP072025_1_1886) and NZ_CP072025_1_1660

6. L-serine hydro-lyase (adding indole; L-tryptophan-forming) (rxn00474_c0), EC 4.2.1.20
   L-Serine + indol => H2O + L-Tryptophan  (cytosol)
   Genes: (NZ_CP072025_1_1659 or NZ_CP072025_1_1886) and NZ_CP072025_1_1660

7. L-serine hydro-lyase [adding 1-C-(indol-3-yl)glycerol 3-phosphate; L-tryptophan and glyceraldehyde-3-phosphate-forming] (rxn01964_c0), EC 4.2.1.20
   L-Serine + Indoleglycerol phosphate => H2O + L-Tryptophan + Glyceraldehyde3-phosphate  (cytosol)
   Genes: (NZ_CP072025_1_1659 or NZ_CP072025_1_1886) and NZ_CP072025_1_1660

8. Chorismate pyruvate-lyase (amino-accepting) (rxn00727_c0), EC 4.1.3.27
   L-Glutamine + Chorismate => H+ + Pyruvate + L-Glutamate + Anthranilate  (cytosol)
   Genes: NZ_CP072025_1_1655